A KEGG organism pathway
Organism: Aureimonas sp. OT7 (Prokaryotes > Bacteria > Alphaproteobacteria > Aureimonas)
The steps and any description are KEGG's general ones. This genome's genes are matched to them by orthology.

## Reactions
* 1-Hydroxymethylnaphthalene => 1-Naphthaldehyde. 1-Hydroxymethylnaphthalene + NAD+ <=> 1-Naphthaldehyde + NADH + H+ (R06917, EC 1.1.1.1). Catalysed by S-(hydroxymethyl)glutathione dehydrogenase / alcohol dehydrogenase: IGS74_01265; alcohol dehydrogenase, propanol-preferring: IGS74_18955.
* (2-Naphthyl)methanol => 2-Naphthaldehyde. (2-Naphthyl)methanol + NAD+ <=> 2-Naphthaldehyde + NADH + H+ (R06927, EC 1.1.1.1). Catalysed by S-(hydroxymethyl)glutathione dehydrogenase / alcohol dehydrogenase: IGS74_01265; alcohol dehydrogenase, propanol-preferring: IGS74_18955.

This pathway is Naphthalene degradation - Aureimonas sp. OT7.
KEGG pathway aala00626
Class: Metabolism > Xenobiotics biodegradation and metabolism
